One subsystem of SRR9220644.asm1 (Gibbons-Lab/2021_microbiome_course_data), a genome-scale metabolic model of an organism or community that the file does not name: 5 reactions and 9 genes.
The model file names no subsystems; reactions are grouped by the subsystem or pathway that their identifiers have in BiGG, VMH, KEGG or MetaCyc, so a group may be only a fragment of its pathway.

1. 2-dehydro-3-deoxy-phosphogluconate aldolase, EC 4.1.3.16, 4.1.3.42
   4 Hydroxy 2 oxoglutarate ⇌ Glyoxylate + Pyruvate  (cytosol)
   Genes: k141_48_15 or (k141_45_26 and k141_45_33)
   Rhea 18169, 18170; KEGG R00470; MetaNetX MNXR97219

2. Glyoxylate oxidase
   Glyoxylate + H2O + NAD+ → 2 H+ + NADH + Oxalate  (cytosol)
   Genes: k141_159_13 or k141_168_20 or k141_173_24
   MetaNetX MNXR100304

3. Glyoxylate dehydrogenase, EC 1.2.3.5
   Glyoxylate + H2O + O2 → Hydrogen peroxide + H+ + Oxalate  (cytosol)
   Genes: k141_48_19
   Rhea 14837, 14838; KEGG R00466; MetaNetX MNXR100305

4. (3R)-3-Hydroxybutanoyl-CoA hydro-lyase, EC 4.2.1.55
   (R)-3-Hydroxybutyryl-CoA ⇌ Crotonoyl-CoA + H2O  (cytosol)
   Genes: k141_88_9
   MetaNetX MNXR94890

5. Tartronate semialdehyde reductase (NADP)
   2-Hydroxy-3-oxopropanoate + H+ + NADPH → (R)-Glycerate + NADP+  (cytosol)
   Genes: k141_104_19

Genes: k141_48_15, k141_45_26, k141_45_33, k141_159_13, k141_168_20, k141_173_24, k141_48_19, k141_88_9, k141_104_19

Subsystem: Glyoxylate and dicarboxylate metabolism